Pathway: Fatty acid degradation - Tetragenococcus halophilus YJ1
KEGG pathway tey00071
Organism: Tetragenococcus halophilus YJ1 (Prokaryotes > Bacteria > Bacilli > Tetragenococcus)
Derived from the reference map by orthology, which does not show that the pathway is active here.
Class: Metabolism > Lipid metabolism

[Reactions]
- Primary alcohol <=> Aldehyde. Primary alcohol + NAD+ <=> Aldehyde + NADH + H+ (R00623, EC 1.1.1.1). Catalysed by acetaldehyde dehydrogenase / alcohol dehydrogenase: adhE (GLW17_04205).
- Aldehyde <=> Fatty acid. Aldehyde + NAD+ + H2O <=> Fatty acid + NADH + H+ (R00631, EC 1.2.1.3). Catalysed by aldehyde dehydrogenase (NAD+): GLW17_01075.
